AGORA2 Mobiluncus mulieris ATCC 35243: Pyrimidine synthesis
Organism: Mobiluncus mulieris ATCC 35243
10 reactions and 11 genes.
Reactions are grouped by the subsystem they have in other AGORA2 strains.

1. Carbamoyl-Phosphate Synthase (Glutamine-Hydrolysing) (CBPS), EC 6.3.5.5
   2 ATP + L-glutamine + H2O + Bicarbonate → 2 ADP + Carbamoyl phosphate + L-glutamate + 2 H+ + phosphate  (cytoplasm)
   Genes: HMPREF0577_RS03900 and HMPREF0577_RS03895

2. aspartate carbamoyltransferase (ASPCT), EC 2.1.3.2
   L-aspartate + Carbamoyl phosphate → N-Carbamoyl-L-aspartate + H+ + phosphate  (cytoplasm)
   Genes: HMPREF0577_RS03910

3. Dihydroorotase (DHORTS), EC 3.5.2.3
   (S)-dihydroorotate + H2O ⇌ N-Carbamoyl-L-aspartate + H+  (cytoplasm)
   Genes: HMPREF0577_RS03905

4. CTP Synthase (Glutamine) (CTPS2), EC 6.3.4.2
   ATP + L-glutamine + H2O + UTP → ADP + CTP + L-glutamate + 2 H+ + phosphate  (cytoplasm)

5. dihydoorotic acid dehydrogenase (quinone8) (DHORD2), EC 1.3.5.2
   (S)-dihydroorotate + Ubiquinone-8 → Orotate + Ubiquinol-8  (cytoplasm)
   Genes: HMPREF0577_RS04465

6. Orotidine-5-phosphate pyrophosphate phosphoribosyltransferase (OROTPT), EC 2.4.2.10
   Orotate + 5-Phospho-alpha-D-ribose 1-diphosphate → Orotidine 5-phosphate + Diphosphate  (cytoplasm)
   Genes: HMPREF0577_RS08215

7. Orotidine-5-Phosphate Decarboxylase (OMPDC), EC 4.1.1.23
   H+ + Orotidine 5-phosphate → CO2 + UMP  (cytoplasm)
   Genes: HMPREF0577_RS03890

8. dihydroorotic acid (menaquinone-8) (DHORD5), EC 1.3.5.2
   (S)-dihydroorotate + Menaquinone 8 → Menaquinol 8 + Orotate  (cytoplasm)
   Genes: HMPREF0577_RS04465

9. thymidine kinase GTPThymidine (TMDK2), EC 2.7.1.21
   GTP + Thymidine → dTMP + GDP + H+  (cytoplasm)

10. yUMP synthetase (YUMPS), EC 4.2.1.70
   alpha-D-Ribose 5-phosphate + uracil ⇌ H2O + Pseudouridine 5-phosphate  (cytoplasm)
   Genes: (HMPREF0577_RS07105 and HMPREF0577_RS05730) or unknown genes and HMPREF0577_RS03205 and unknown gene and HMPREF0577_RS03520)